A KEGG organism pathway
Organism: Actinokineospora sp. UTMC 2448 (Prokaryotes > Bacteria > Actinomycetota > Actinokineospora)
Genes are placed on KEGG's reference pathway by orthology. The organism may not use every step.

[Reaction sequence 1]
1) D-Fructose 6-phosphate => D-Glucosamine 6-phosphate. L-Glutamine + D-Fructose 6-phosphate <=> L-Glutamate + D-Glucosamine 6-phosphate (R00768, EC 2.6.1.16). Catalysed by glutamine---fructose-6-phosphate transaminase (isomerizing): glmS_1 (Actkin_00437), glmS_3 (Actkin_03851), glmS_4 (Actkin_05879).
2) D-Glucosamine 6-phosphate => alpha-D-Glucosamine 1-phosphate. alpha-D-Glucosamine 1-phosphate <=> D-Glucosamine 6-phosphate (R02060, EC 5.4.2.10). Catalysed by phosphoglucosamine mutase: glmM (Actkin_05887).
3) alpha-D-Glucosamine 1-phosphate => N-Acetyl-alpha-D-glucosamine 1-phosphate. Acetyl-CoA + alpha-D-Glucosamine 1-phosphate <=> CoA + N-Acetyl-alpha-D-glucosamine 1-phosphate (R05332, EC 2.3.1.157). Catalysed by bifunctional UDP-N-acetylglucosamine pyrophosphorylase / glucosamine-1-phosphate N-acetyltransferase: glmU (Actkin_00659).
4) N-Acetyl-alpha-D-glucosamine 1-phosphate => UDP-N-acetyl-alpha-D-glucosamine. UTP + N-Acetyl-alpha-D-glucosamine 1-phosphate <=> Diphosphate + UDP-N-acetyl-alpha-D-glucosamine (R00416, EC 2.7.7.23). Catalysed by bifunctional UDP-N-acetylglucosamine pyrophosphorylase / glucosamine-1-phosphate N-acetyltransferase: glmU.
5) UDP-N-acetyl-alpha-D-glucosamine => UDP-N-acetyl-3-(1-carboxyvinyl)-D-glucosamine. Phosphoenolpyruvate + UDP-N-acetyl-alpha-D-glucosamine <=> UDP-N-acetyl-3-(1-carboxyvinyl)-D-glucosamine + Orthophosphate (R00660, EC 2.5.1.7). Catalysed by UDP-N-acetylglucosamine 1-carboxyvinyltransferase: murA (Actkin_05120).
6) UDP-N-acetyl-3-(1-carboxyvinyl)-D-glucosamine => UDP-N-acetylmuramate. UDP-N-acetylmuramate + NAD+ <=> UDP-N-acetyl-3-(1-carboxyvinyl)-D-glucosamine + NADH + H+ (R03191, EC 1.3.1.98). Catalysed by UDP-N-acetylmuramate dehydrogenase: murB (Actkin_06100). Alternatively: UDP-N-acetylmuramate + NADP+ <=> UDP-N-acetyl-3-(1-carboxyvinyl)-D-glucosamine + NADPH + H+ (R03192, EC 1.3.1.98). Catalysed by UDP-N-acetylmuramate dehydrogenase: murB.

[Reaction sequence 2]
1) D-Fructose 6-phosphate <=> D-Mannose 6-phosphate. D-Mannose 6-phosphate <=> D-Fructose 6-phosphate (R00772, EC 5.3.1.8). Catalysed by mannose-6-phosphate isomerase: manA_2 (Actkin_05510).
2) D-Mannose 6-phosphate <=> D-Mannose 1-phosphate (R01818, EC 5.4.2.8). Catalysed by phosphomannomutase: algC (Actkin_05513), Actkin_05663.
3) D-Mannose 1-phosphate => GDP-mannose. GTP + D-Mannose 1-phosphate <=> Diphosphate + GDP-mannose (R00885, EC 2.7.7.13). Catalysed by mannose-1-phosphate guanylyltransferase: manC1 (Actkin_05525).

[Reaction sequence 3]
1) alpha-D-Galactose => alpha-D-Galactose 1-phosphate. ATP + alpha-D-Galactose <=> ADP + alpha-D-Galactose 1-phosphate (R01092, EC 2.7.1.6). Catalysed by galactokinase: galK (Actkin_01660).
2) alpha-D-Galactose 1-phosphate => UDP-alpha-D-galactose. UDP-glucose + alpha-D-Galactose 1-phosphate <=> D-Glucose 1-phosphate + UDP-alpha-D-galactose (R00955, EC 2.7.7.12). Catalysed by UDPglucose--hexose-1-phosphate uridylyltransferase: galT (Actkin_00604).

[Reaction sequence 4]
1) UDP-glucose <=> UDP-alpha-D-galactose (R00291, EC 5.1.3.2). Catalysed by UDP-glucose 4-epimerase: Actkin_00150, galE (Actkin_01659), perS2 (Actkin_02419).
2) UDP-alpha-D-galactose <=> UDP-alpha-D-galactofuranose (R00505, EC 5.4.99.9). Catalysed by UDP-galactopyranose mutase: glf (Actkin_00158).

[Reaction sequence 5 (genes listed for only part of it)]
1) Sedoheptulose 7-phosphate <=> D-glycero-beta-D-manno-Heptose 7-phosphate (R05645, EC 5.3.1.28). Catalysed by D-sedoheptulose 7-phosphate isomerase: gmhA1 (Actkin_03547).
2) D-glycero-beta-D-manno-Heptose 7-phosphate => D-glycero-beta-D-manno-Heptose 1,7-bisphosphate. ATP + D-glycero-beta-D-manno-Heptose 7-phosphate <=> ADP + D-glycero-beta-D-manno-Heptose 1,7-bisphosphate (R05646, EC 2.7.1.167). Catalysed by D-beta-D-heptose 7-phosphate kinase / D-beta-D-heptose 1-phosphate adenosyltransferase: hldE_1 (Actkin_03543), hldE_2 (Actkin_03546).
3) D-glycero-beta-D-manno-Heptose 1,7-bisphosphate => D-glycero-beta-D-manno-Heptose 1-phosphate. D-glycero-beta-D-manno-Heptose 1,7-bisphosphate + H2O <=> D-glycero-beta-D-manno-Heptose 1-phosphate + Orthophosphate (R05647, EC 3.1.3.82). Catalysed by D-glycero-D-manno-heptose 1,7-bisphosphate phosphatase: gmhB (Actkin_03539).
4) D-glycero-beta-D-manno-Heptose 1-phosphate => ADP-D-glycero-beta-D-manno-heptose. ATP + D-glycero-beta-D-manno-Heptose 1-phosphate <=> Diphosphate + ADP-D-glycero-beta-D-manno-heptose (R05644, EC 2.7.7.70). Catalysed by D-beta-D-heptose 7-phosphate kinase / D-beta-D-heptose 1-phosphate adenosyltransferase: hldE_1, hldE_2.
5) ADP-D-glycero-beta-D-manno-heptose => ADP-L-glycero-beta-D-manno-heptose. Reaction R05176. No gene is listed for this step.

[Reaction sequence 6 (genes listed for only part of it)]
1) alpha-D-Glucose => alpha-D-Glucose 6-phosphate. ATP + alpha-D-Glucose <=> ADP + alpha-D-Glucose 6-phosphate (R01786, EC 2.7.1.2). Catalysed by glucokinase: glkA (Actkin_01590), glcK_1 (Actkin_03685). Alternatively: Polyphosphate + alpha-D-Glucose <=> Polyphosphate + alpha-D-Glucose 6-phosphate (R02189, EC 2.7.1.63). Catalysed by polyphosphate glucokinase: ppgK (Actkin_01691).
2) alpha-D-Glucose 6-phosphate => D-Glucose 1-phosphate. Reaction R00959. No gene is listed for this step.
3) D-Glucose 1-phosphate => UDP-glucose. UTP + D-Glucose 1-phosphate <=> Diphosphate + UDP-glucose (R00289, EC 2.7.7.9). Catalysed by UTP--glucose-1-phosphate uridylyltransferase: gtaB (Actkin_00615).

[Reaction sequence 7 (genes listed for only part of it)]
1) dTDP-4-oxo-6-deoxy-D-glucose => dTDP-3,4-dioxo-2,6-dideoxy-D-glucose. dTDP-4-oxo-6-deoxy-D-glucose <=> dTDP-3,4-dioxo-2,6-dideoxy-D-glucose + H2O (R05518, EC 4.2.1.159). Catalysed by dTDP-4-dehydro-6-deoxy-alpha-D-glucopyranose 2,3-dehydratase: Actkin_00393, perS10 (Actkin_02428).
2) dTDP-3,4-dioxo-2,6-dideoxy-D-glucose => dTDP-4-oxo-2,6-dideoxy-D-glucose. dTDP-3,4-dioxo-2,6-dideoxy-D-glucose + NADPH + H+ <=> dTDP-4-oxo-2,6-dideoxy-D-glucose + NADP+ (R05526, EC 1.1.1.384). Catalysed by dTDP-3,4-didehydro-2,6-dideoxy-alpha-D-glucose 3-reductase: perS1 (Actkin_02416).
3) dTDP-4-oxo-2,6-dideoxy-D-glucose => dTDP-4-oxo-2,3,6-trideoxy-D-glucose. dTDP-4-oxo-2,6-dideoxy-D-glucose + Reduced ferredoxin + H+ <=> dTDP-4-oxo-2,3,6-trideoxy-D-glucose + H2O + Oxidized ferredoxin (R08930, EC 4.2.1.164). Catalysed by dTDP-4-dehydro-2,6-dideoxy-D-glucose 3-dehydratase: perS12 (Actkin_02430).
4) dTDP-4-oxo-2,3,6-trideoxy-D-glucose => dTDP-4-amino-2,3,4,6-tetradeoxy-D-glucose. Reaction R08931. No gene is listed for this step.
5) dTDP-4-amino-2,3,4,6-tetradeoxy-D-glucose => dTDP-D-forosamine. Reaction R08932. No gene is listed for this step.

[Reaction sequence 8 (genes listed for only part of it)]
1) D-Glucose 1-phosphate => dTDP-glucose. dTTP + D-Glucose 1-phosphate <=> Diphosphate + dTDP-glucose (R02328, EC 2.7.7.24). Catalysed by glucose-1-phosphate thymidylyltransferase: rmlA (Actkin_05993).
2) dTDP-glucose => dTDP-4-oxo-6-deoxy-D-glucose. dTDP-glucose <=> dTDP-4-oxo-6-deoxy-D-glucose + H2O (R06513, EC 4.2.1.46). Catalysed by dTDP-glucose 4,6-dehydratase: strE (Actkin_05538).
3) dTDP-4-oxo-6-deoxy-D-glucose => dTDP-4-dehydro-beta-L-rhamnose. Reaction R06514. No gene is listed for this step.
4) dTDP-4-dehydro-beta-L-rhamnose => dTDP-L-rhamnose. dTDP-L-rhamnose + NADP+ <=> dTDP-4-dehydro-beta-L-rhamnose + NADPH + H+ (R02777, EC 1.1.1.133). Catalysed by dTDP-4-dehydrorhamnose reductase: rmlD (Actkin_05537).

[Reaction sequence 9 (genes listed for only part of it)]
1) dTDP-4-oxo-6-deoxy-D-glucose => dTDP-3,4-dioxo-2,6-dideoxy-D-glucose. Reaction R05518 (Actkin_00393, perS10), as in step 1 of reaction sequence 7.
2) dTDP-3,4-dioxo-2,6-dideoxy-D-glucose => dTDP-3-amino-2,3,6-trideoxy-4-keto-D-glucose. dTDP-3,4-dioxo-2,6-dideoxy-D-glucose + L-Glutamate <=> dTDP-3-amino-2,3,6-trideoxy-4-keto-D-glucose + 2-Oxoglutarate (R06631, EC 2.6.1.-). Catalysed by dTDP-3-amino-2,3,6-trideoxy-4-keto-D-glucose/dTDP-3-amino-3,4,6-trideoxy-alpha-D-glucose/dTDP-2,6-dideoxy-D-kanosamine transaminase: fdtB_1 (Actkin_00392).
3) dTDP-3-amino-2,3,6-trideoxy-4-keto-D-glucose => dTDP-3-N,N-dimethylamino-2,3,6-trideoxy-4-keto-D-glucose. Reaction R11045. No gene is listed for this step.
4) dTDP-3-N,N-dimethylamino-2,3,6-trideoxy-4-keto-D-glucose <=> dTDP-3-N,N-dimethylamino-4-oxo-2,3,6-trideoxy-L-allose (R11046, EC 5.1.3.-). Catalysed by 5-epimerase: rmlC_1 (Actkin_00394), rmlC_2 (Actkin_05461).
5) dTDP-3-N,N-dimethylamino-4-oxo-2,3,6-trideoxy-L-allose => dTDP-L-megosamine. Reaction R11047. No gene is listed for this step.

[Reaction sequence 10 (genes listed for only part of it)]
1) Sedoheptulose 7-phosphate <=> D-glycero-alpha-D-manno-Heptose 7-phosphate (R09769, EC 5.3.1.28). Catalysed by D-sedoheptulose 7-phosphate isomerase: gmhA1.
2) D-glycero-alpha-D-manno-Heptose 7-phosphate => D-glycero-alpha-D-manno-Heptose 1,7-bisphosphate. Reaction R09770. No gene is listed for this step.
3) D-glycero-alpha-D-manno-Heptose 1,7-bisphosphate => D-glycero-alpha-D-manno-Heptose 1-phosphate. D-glycero-alpha-D-manno-Heptose 1,7-bisphosphate + H2O <=> D-glycero-alpha-D-manno-Heptose 1-phosphate + Orthophosphate (R09771, EC 3.1.3.83). Catalysed by D-glycero-D-manno-heptose 1,7-bisphosphate phosphatase: gmhB.
4) D-glycero-alpha-D-manno-Heptose 1-phosphate => GDP-D-glycero-alpha-D-manno-heptose. Reaction R09772. No gene is listed for this step.

[Further reactions]
UDP-N-acetyl-alpha-D-glucosamine => UDP-2-acetamido-2,6-dideoxy-beta-L-arabino-hexos-4-ulose. UDP-N-acetyl-alpha-D-glucosamine <=> UDP-2-acetamido-2,6-dideoxy-beta-L-arabino-hexos-4-ulose + H2O (R09697, EC 4.2.1.115). Catalysed by UDP-N-acetylglucosamine 4,6-dehydratase: pseB (Actkin_00174).
dTDP-3-methyl-4-oxo-2,6-dideoxy-D-glucose <=> dTDP-3-methyl-4-oxo-2,6-dideoxy-L-allose (R08934, EC 5.1.3.-). Catalysed by 5-epimerase: rmlC_1, rmlC_2.
dTDP-4-oxo-2,6-dideoxy-D-allose <=> dTDP-4-oxo-2,6-dideoxy-L-mannose (R06433, EC 5.1.3.-). Catalysed by 5-epimerase: rmlC_1, rmlC_2.
UDP-N-acetyl-alpha-D-glucosamine => UDP-N-acetyl-2-amino-2-deoxy-D-glucuronate. UDP-N-acetyl-alpha-D-glucosamine + 2 NAD+ + H2O <=> UDP-N-acetyl-2-amino-2-deoxy-D-glucuronate + 2 NADH + 2 H+ (R00421, EC 1.1.1.136). Catalysed by UDP-N-acetyl-D-glucosamine dehydrogenase: wbpA_1 (Actkin_05355).
UDP-2-acetamido-3-amino-2,3-dideoxy-alpha-D-glucuronate => UDP-2,3-diacetamido-2,3-dideoxy-alpha-D-glucuronate. Acetyl-CoA + UDP-2-acetamido-3-amino-2,3-dideoxy-alpha-D-glucuronate <=> CoA + UDP-2,3-diacetamido-2,3-dideoxy-alpha-D-glucuronate (R10100, EC 2.3.1.201). Catalysed by UDP-2-acetamido-3-amino-2,3-dideoxy-glucuronate N-acetyltransferase: wbpD (Actkin_06210).
dTDP-3-oxo-4,6-dideoxy-D-glucose => dTDP-3-amino-3,4,6-trideoxy-D-glucose. dTDP-3-oxo-4,6-dideoxy-D-glucose + L-Glutamate <=> dTDP-3-amino-3,4,6-trideoxy-D-glucose + 2-Oxoglutarate (R06426, EC 2.6.1.106). Catalysed by dTDP-3-amino-2,3,6-trideoxy-4-keto-D-glucose/dTDP-3-amino-3,4,6-trideoxy-alpha-D-glucose/dTDP-2,6-dideoxy-D-kanosamine transaminase: fdtB_1.
dTDP-3-oxo-2,6-dideoxy-D-glucose <=> dTDP-2,6-dideoxy-D-kanosamine (R08928). Catalysed by dTDP-3-amino-2,3,6-trideoxy-4-keto-D-glucose/dTDP-3-amino-3,4,6-trideoxy-alpha-D-glucose/dTDP-2,6-dideoxy-D-kanosamine transaminase: fdtB_1.
1,6-Anhydro-N-acetyl-beta-muramate => N-Acetylmuramic acid 6-phosphate. ATP + 1,6-Anhydro-N-acetyl-beta-muramate + H2O <=> ADP + N-Acetylmuramic acid 6-phosphate (R12755, EC 2.7.1.170). Catalysed by anhydro-N-acetylmuramic acid kinase: anmK (Actkin_04904).
UDP-glucose => UDP-glucuronate. UDP-glucose + H2O + 2 NAD+ <=> UDP-glucuronate + 2 NADH + 2 H+ (R00286, EC 1.1.1.22). Catalysed by UDPglucose 6-dehydrogenase: tuaD (Actkin_06151).
UDP-N-acetyl-alpha-D-glucosamine <=> UDP-N-acetyl-D-mannosamine (R00420, EC 5.1.3.14). Catalysed by UDP-N-acetylglucosamine 2-epimerase (non-hydrolysing): wecB (Actkin_01142), mnaA (Actkin_02597), wbpI_1 (Actkin_02977), wbpI_2 (Actkin_06217).
dTDP-3-amino-2,3,6-trideoxy-4-keto-D-glucose => dTDP-3-amino-2,3,6-trideoxy-C-methyl-D-erythro-hexopyranos-4-ulose. dTDP-3-amino-2,3,6-trideoxy-4-keto-D-glucose + S-Adenosyl-L-methionine <=> dTDP-3-amino-2,3,6-trideoxy-C-methyl-D-erythro-hexopyranos-4-ulose + S-Adenosyl-L-homocysteine (R06627). Catalysed by methylation protein EvaC: Actkin_00396.
dTDP-3-amino-2,3,6-trideoxy-C-methyl-D-erythro-hexopyranos-4-ulose <=> dTDP-L-4-oxovancosamine (R06628, EC 5.1.3.-). Catalysed by 5-epimerase: rmlC_1, rmlC_2.
dTDP-3-amino-2,3,6-trideoxy-4-keto-D-glucose <=> dTDP-3-amino-4-oxo-2,3,6-trideoxy-L-allose (R11138). Catalysed by 5-epimerase: rmlC_1, rmlC_2.
D-Glucose 1-phosphate => ADP-glucose. ATP + D-Glucose 1-phosphate <=> Diphosphate + ADP-glucose (R00948, EC 2.7.7.27). Catalysed by glucose-1-phosphate adenylyltransferase: glgC (Actkin_00821).
alpha-D-Glucose 6-phosphate <=> D-Fructose 6-phosphate (R13199, EC 5.3.1.9). Catalysed by glucose-6-phosphate isomerase: pgi (Actkin_03881).
UDP-L-arabinose <=> UDP-L-arabinofuranose (R09009, EC 5.4.99.9). Catalysed by UDP-galactopyranose mutase: glf.
D-Fructose => D-Fructose 6-phosphate. ATP + D-Fructose <=> ADP + D-Fructose 6-phosphate (R00760, EC 2.7.1.4). Catalysed by fructokinase: kdgK_1 (Actkin_02686).

Name of this pathway: Biosynthesis of nucleotide sugars - Actinokineospora sp. UTMC 2448
KEGG pathway actu01250
Class: Pathway map

[Modules complete in this genome]
UDP-Gal biosynthesis, Gal => UDP-Gal (M00554)
UDP-GlcNAc biosynthesis, prokaryotes, Fru-6P => UDP-GlcNAc (M00909)
UDP-MurNAc biosynthesis, Fru-6P => UDP-MurNAc (M00995)
UDP-Galf biosynthesis, UDP-Glc => UDP-Galf (M01004)
GDP-Man biosynthesis, Fru-6P => GDP-Man (M01000)
